A KEGG organism pathway
Organism: Amycolatopsis sp. FBCC-B4732 (Prokaryotes > Bacteria > Actinomycetota > Amycolatopsis)
Projected from a reference pathway through KEGG orthologs, so not all of it need apply to this organism.
Only part of this genome's gene assignments is listed here.

Reactions:
3-Hydroxy-3-(4-methylpent-3-en-1-yl)glutaryl-CoA => 7-Methyl-3-oxo-6-octenoyl-CoA. 3-Hydroxy-3-(4-methylpent-3-en-1-yl)glutaryl-CoA <=> 7-Methyl-3-oxo-6-octenoyl-CoA + Acetate (R08090, EC 4.1.3.4). Catalysed by hydroxymethylglutaryl-CoA lyase: MUY14_15510, MUY14_19090, MUY14_31930.
7-Methyl-3-oxo-6-octenoyl-CoA => 5-Methylhex-4-enoyl-CoA. 7-Methyl-3-oxo-6-octenoyl-CoA + CoA <=> 5-Methylhex-4-enoyl-CoA + Acetyl-CoA (R08091, EC 2.3.1.16). Catalysed by acetyl-CoA acyltransferase: MUY14_13930, MUY14_23225.
(2E)-5-Methylhexa-2,4-dienoyl-CoA => 3-Hydroxy-5-methylhex-4-enoyl-CoA. (2E)-5-Methylhexa-2,4-dienoyl-CoA + H2O <=> 3-Hydroxy-5-methylhex-4-enoyl-CoA (R08093, EC 4.2.1.17). Catalysed by enoyl-CoA hydratase: MUY14_28445, MUY14_33870; 3-hydroxyacyl-CoA dehydrogenase / enoyl-CoA hydratase / 3-hydroxybutyryl-CoA epimerase: MUY14_44845.
3-Hydroxy-5-methylhex-4-enoyl-CoA => 5-Methyl-3-oxo-4-hexenoyl-CoA. 3-Hydroxy-5-methylhex-4-enoyl-CoA + NAD+ <=> 5-Methyl-3-oxo-4-hexenoyl-CoA + NADH + H+ (R08094, EC 1.1.1.35). Catalysed by 3-hydroxyacyl-CoA dehydrogenase / enoyl-CoA hydratase / 3-hydroxybutyryl-CoA epimerase: MUY14_44845.
5-Methyl-3-oxo-4-hexenoyl-CoA => 3-Methylcrotonyl-CoA. 5-Methyl-3-oxo-4-hexenoyl-CoA + CoA <=> 3-Methylcrotonyl-CoA + Acetyl-CoA (R08095, EC 2.3.1.16). Catalysed by acetyl-CoA acyltransferase: MUY14_13930, MUY14_23225.
cis-2-Methyl-5-isopropylhexa-2,5-dienoyl-CoA => 3-Hydroxy-2,6-dimethyl-5-methylene-heptanoyl-CoA. cis-2-Methyl-5-isopropylhexa-2,5-dienoyl-CoA + H2O <=> 3-Hydroxy-2,6-dimethyl-5-methylene-heptanoyl-CoA (R06411, EC 4.2.1.17). Catalysed by enoyl-CoA hydratase: MUY14_28445, MUY14_33870; 3-hydroxyacyl-CoA dehydrogenase / enoyl-CoA hydratase / 3-hydroxybutyryl-CoA epimerase: MUY14_44845.
trans-2-Methyl-5-isopropylhexa-2,5-dienoyl-CoA => 3-Hydroxy-2,6-dimethyl-5-methylene-heptanoyl-CoA. trans-2-Methyl-5-isopropylhexa-2,5-dienoyl-CoA + H2O <=> 3-Hydroxy-2,6-dimethyl-5-methylene-heptanoyl-CoA (R06412, EC 4.2.1.17). Catalysed by enoyl-CoA hydratase: MUY14_28445, MUY14_33870; 3-hydroxyacyl-CoA dehydrogenase / enoyl-CoA hydratase / 3-hydroxybutyryl-CoA epimerase: MUY14_44845.

The pathway described above: Pinene, camphor and geraniol degradation - Amycolatopsis sp. FBCC-B4732
KEGG pathway aprt00907
Class: Metabolism > Metabolism of terpenoids and polyketides
